Phenylalanine, tyrosine and tryptophan biosynthesis in Pseudomonas putida KT2440
Subsystem of m9-EX_glc_e:2.48-EX_glcn_e:2.48-EX_fru_e:0.44Context_Model (extrevaro/e-merlin), a genome-scale metabolic model of Pseudomonas putida KT2440. It holds 11 reactions and 15 genes.
The model file names no subsystems; reactions are grouped by the subsystem or pathway that their identifiers have in BiGG, VMH, KEGG or MetaCyc, so a group may be only a fragment of its pathway.

1. Anthranilate synthase 2, EC 4.1.3.27
   Chorismate + Ammonium => Anthranilate + H2O + H+ + Pyruvate  (cytosol)
   Genes: PP_0417 and PP_0420

2. Prephenate transaminase
   L-Glutamate + H+ + Prephenate <=> L-Arogenate + 2-Oxoglutarate  (cytosol)
   Genes: PP_1972 or PP_3590

3. L-Arogenate hydro-lyase, EC 4.2.1.51, 4.2.1.91
   L-Arogenate => CO2 + H2O + L-Phenylalanine  (cytosol)
   Genes: PP_1769

4. Phosphoribosylanthranilate isomerase (irreversible), EC 5.3.1.24
   N-(5-Phospho-D-ribosyl)anthranilate => 1-(2-Carboxyphenylamino)-1-deoxy-D-ribulose 5-phosphate  (cytosol)
   Genes: PP_1995

5. 3-phosphoshikimate 1-carboxyvinyltransferase, EC 2.5.1.19
   Phosphoenolpyruvate + Shikimate 5-phosphate <=> 5-O-(1-Carboxyvinyl)-3-phosphoshikimate + Phosphate  (cytosol)
   Genes: PP_1770

6. Quinate dehydrogenase  pyrroloquinoline quinone, EC 1.1.5.8, 1.1.99.25
   Pyrroloquinoline-quinone + Quinate => 3-Dehydroquinate + Reduced pyrroloquinoline-quinone  (cytosol)
   Genes: PP_3569

7. 3-dehydroquinate dehydratase, irreversible, EC 4.2.1.10
   3-Dehydroquinate <=> 3-Dehydroshikimate + H2O  (cytosol)
   Genes: PP_0560 or PP_2407 or PP_3003

8. Quinate dehydrogenase  NADP
   Nicotinamide adenine dinucleotide phosphate + Quinate <=> 3-Dehydroquinate + H+ + Nicotinamide adenine dinucleotide phosphate - reduced  (cytosol)
   Genes: PP_2406 or PP_3002

9. 3-dehydroquinate dehydratase, irreversible, EC 4.2.1.10
   3-Dehydroquinate => 3-Dehydroshikimate + H2O  (cytosol)
   Genes: PP_0560 or PP_2407 or PP_3003

10. Tryptophan synthase (indoleglycerol phosphate), EC 4.2.1.20
   C'-(3-Indolyl)-glycerol 3-phosphate + L-Serine => Glyceraldehyde 3-phosphate + H2O + L-Tryptophan  (cytosol)
   Genes: PP_0082 and PP_0083

11. Phosphoribosylanthranilate isomerase (irreversible), EC 5.3.1.24
   N-(5-Phospho-D-ribosyl)anthranilate => 1-(2-Carboxyphenylamino)-1-deoxy-D-ribulose 5-phosphate  (cytosol)
   Genes: PP_1995

Genes: PP_0417, PP_0420, PP_1769, PP_0560, PP_2407, PP_3003, PP_1972, PP_3590, PP_1995, PP_1770, PP_3569, PP_2406, PP_3002, PP_0082, PP_0083